One subsystem of AGORA2 Acinetobacter baumannii AB 2008 15 69, a genome-scale metabolic model of Acinetobacter baumannii AB 2008 15 69, version 2.01: 10 reactions and 8 genes.

reaction | equation | compartment | EC | gene rule | PMID
Erythrose 4-phosphate dehydrogenase | D-Erythrose 4-phosphate + H2O + NAD+ ⇌ 4-Phospho-D-erythronate + 2 H+ + NADH | cytosol | 1.2.1.72 | 1221258.3.2977.peg | -
Erythronate 4-phosphate (4per) dehydrogenase | 4-Phospho-D-erythronate + NAD+ ⇌ H+ + NADH + 2-Oxo-3-hydroxy-4-phosphobutanoate | cytosol | 1.1.1.290 | 1221258.3.836_3.peg | -
O-Phospho-4-hydroxy-L-threonine:2-oxoglutarate aminotransferase | L-glutamate + 2-Oxo-3-hydroxy-4-phosphobutanoate ⇌ 2-Oxoglutarate + O-Phospho-4-hydroxy-L-threonine | cytosol | 2.6.1.52 | 1221258.3.813.peg | -
4-Hydroxy-L-threonine synthase | H2O + O-Phospho-4-hydroxy-L-threonine → 4-Hydroxy-L-threonine + phosphate | cytosol | 4.2.3.1 | B754_RS0108295 | -
NAD-dependent threonine 4-phosphate dehydrogenase | NAD+ + O-Phospho-4-hydroxy-L-threonine ⇌ 2-Amino-3-oxo-4-phosphonooxybutyrate + H+ + NADH | cytosol | 1.1.1.262 | 1221258.3.2635_6.peg | -
pyridoxine 5-phosphate synthase | 3-Amino-2-oxopropyl phosphate + 1-deoxy-D-xylulose 5-phosphate → 2 H2O + H+ + Pyridoxine 5-phosphate + phosphate | cytosol | 2.6.99.2 | 1221258.3.745.peg | -
Pyridoxine 5-Phosphate Oxidase | O2 + Pyridoxine 5-phosphate → Hydrogen peroxide + Pyridoxal 5-phosphate | cytosol | 1.4.3.5 | 1221258.3.2173.peg | -
pyridoxine 5-phosphate oxidase (anaerboic | NAD+ + Pyridoxine 5-phosphate → H+ + NADH + Pyridoxal 5-phosphate | cytosol | 1.4.3.5 | - | -
Pyridoxine biosynthesis glutamine amidotransferase | Glyceraldehyde 3-phosphate + L-glutamine + D-ribulose 5-phosphate(2-) → L-glutamate + 3 H2O + H+ + phosphate + Pyridoxal 5-phosphate | cytosol | 2.4.2.- | - | -
Pyridoxamine 5-Phosphate Oxidase | H2O + O2 + Pyridoxamine 5-phosphate → Hydrogen peroxide + Ammonium + Pyridoxal 5-phosphate | cytosol | 1.4.3.5 | B754_RS0110980 | -

Genes: B754_RS0108295, 1221258.3.2977.peg, 1221258.3.813.peg, 1221258.3.2173.peg, 1221258.3.745.peg, 1221258.3.836_3.peg, 1221258.3.2635_6.peg, B754_RS0110980

Subsystem: Vitamin B6 metabolism